Metabolic pathways - Erythrobacter sp. SDW2 (part 1 of 5)
KEGG pathway erys01100
Organism: Erythrobacter sp. SDW2 (Prokaryotes > Bacteria > Alphaproteobacteria > Erythrobacter)
Genes are placed on KEGG's reference pathway by orthology. The organism may not use every step.
Only part of this genome's gene assignments is listed here.
Class: Pathway map

Fatty acid biosynthesis, elongation (module M00083, complete in this genome):
Step 1: Acetyl-[acyl-carrier protein] + Malonyl-[acyl-carrier protein] <=> Acetoacetyl-[acp]. Acetyl-[acyl-carrier protein] + Malonyl-[acyl-carrier protein] <=> Acetoacetyl-[acp] + CO2 + Acyl-carrier protein (R04355, EC 2.3.1.179). Catalysed by 3-oxoacyl-[acyl-carrier-protein] synthase II: fabF (LY632_10275).
Step 2: Acetoacetyl-[acp] <=> (3R)-3-Hydroxybutanoyl-[acyl-carrier protein]. (3R)-3-Hydroxybutanoyl-[acyl-carrier protein] + NADP+ <=> Acetoacetyl-[acp] + NADPH + H+ (R04533, EC 1.1.1.100). Catalysed by 3-oxoacyl-[acyl-carrier protein] reductase: LY632_01960, LY632_07435, fabG (LY632_07485), LY632_07650.
Step 3: (3R)-3-Hydroxybutanoyl-[acyl-carrier protein] <=> But-2-enoyl-[acyl-carrier protein]. (3R)-3-Hydroxybutanoyl-[acyl-carrier protein] <=> But-2-enoyl-[acyl-carrier protein] + H2O (R04428, EC 4.2.1.59). Catalysed by 3-hydroxyacyl-[acyl-carrier-protein] dehydratase: fabZ (LY632_10440).
Step 4: But-2-enoyl-[acyl-carrier protein] <=> Butyryl-[acp]. Butyryl-[acp] + NAD+ <=> But-2-enoyl-[acyl-carrier protein] + NADH + H+ (R04429, EC 1.3.1.9). Catalysed by enoyl-[acyl-carrier protein] reductase I: fabI (LY632_03000); enoyl-[acyl-carrier protein] reductase II: LY632_01125. Alternatively: Butyryl-[acp] + NADP+ <=> But-2-enoyl-[acyl-carrier protein] + NADPH + H+ (R04430, EC 1.3.1.10). Catalysed by enoyl-[acyl-carrier protein] reductase I: fabI.
Step 5: Butyryl-[acp] + Malonyl-[acyl-carrier protein] <=> 3-Oxohexanoyl-[acp]. Butyryl-[acp] + Malonyl-[acyl-carrier protein] <=> 3-Oxohexanoyl-[acp] + CO2 + Acyl-carrier protein (R04952, EC 2.3.1.179). Catalysed by 3-oxoacyl-[acyl-carrier-protein] synthase II: fabF.
Step 6: 3-Oxohexanoyl-[acp] <=> (3R)-3-Hydroxyhexanoyl-[acyl-carrier protein]. (3R)-3-Hydroxyhexanoyl-[acyl-carrier protein] + NADP+ <=> 3-Oxohexanoyl-[acp] + NADPH + H+ (R04953, EC 1.1.1.100). Catalysed by 3-oxoacyl-[acyl-carrier protein] reductase: LY632_01960, LY632_07435, fabG, LY632_07650.
Step 7: (3R)-3-Hydroxyhexanoyl-[acyl-carrier protein] <=> trans-Hex-2-enoyl-[acp]. (3R)-3-Hydroxyhexanoyl-[acyl-carrier protein] <=> trans-Hex-2-enoyl-[acp] + H2O (R04954, EC 4.2.1.59). Catalysed by 3-hydroxyacyl-[acyl-carrier-protein] dehydratase: fabZ.
Step 8: trans-Hex-2-enoyl-[acp] <=> Hexanoyl-[acp]. Hexanoyl-[acp] + NAD+ <=> trans-Hex-2-enoyl-[acp] + NADH + H+ (R04955, EC 1.3.1.9). Catalysed by enoyl-[acyl-carrier protein] reductase I: fabI; enoyl-[acyl-carrier protein] reductase II: LY632_01125. Alternatively: Hexanoyl-[acp] + NADP+ <=> trans-Hex-2-enoyl-[acp] + NADPH + H+ (R04956, EC 1.3.1.10). Catalysed by enoyl-[acyl-carrier protein] reductase I: fabI.
Step 9: Hexanoyl-[acp] + Malonyl-[acyl-carrier protein] <=> 3-Oxooctanoyl-[acp]. Hexanoyl-[acp] + Malonyl-[acyl-carrier protein] <=> 3-Oxooctanoyl-[acp] + CO2 + Acyl-carrier protein (R04957, EC 2.3.1.179). Catalysed by 3-oxoacyl-[acyl-carrier-protein] synthase II: fabF.
Step 10: 3-Oxooctanoyl-[acp] <=> (3R)-3-Hydroxyoctanoyl-[acyl-carrier protein]. (3R)-3-Hydroxyoctanoyl-[acyl-carrier protein] + NADP+ <=> 3-Oxooctanoyl-[acp] + NADPH + H+ (R04536, EC 1.1.1.100). Catalysed by 3-oxoacyl-[acyl-carrier protein] reductase: LY632_01960, LY632_07435, fabG, LY632_07650.
Step 11: (3R)-3-Hydroxyoctanoyl-[acyl-carrier protein] <=> trans-Oct-2-enoyl-[acp]. (3R)-3-Hydroxyoctanoyl-[acyl-carrier protein] <=> trans-Oct-2-enoyl-[acp] + H2O (R04537, EC 4.2.1.59). Catalysed by 3-hydroxyacyl-[acyl-carrier-protein] dehydratase: fabZ.
Step 12: trans-Oct-2-enoyl-[acp] <=> Octanoyl-[acp]. Octanoyl-[acp] + NAD+ <=> trans-Oct-2-enoyl-[acp] + NADH + H+ (R04958, EC 1.3.1.9). Catalysed by enoyl-[acyl-carrier protein] reductase I: fabI; enoyl-[acyl-carrier protein] reductase II: LY632_01125. Alternatively: Octanoyl-[acp] + NADP+ <=> trans-Oct-2-enoyl-[acp] + NADPH + H+ (R04959, EC 1.3.1.10). Catalysed by enoyl-[acyl-carrier protein] reductase I: fabI.
Step 13: Octanoyl-[acp] + Malonyl-[acyl-carrier protein] <=> 3-Oxodecanoyl-[acp]. Octanoyl-[acp] + Malonyl-[acyl-carrier protein] <=> 3-Oxodecanoyl-[acp] + CO2 + Acyl-carrier protein (R04960, EC 2.3.1.179). Catalysed by 3-oxoacyl-[acyl-carrier-protein] synthase II: fabF.
Step 14: 3-Oxodecanoyl-[acp] <=> (3R)-3-Hydroxydecanoyl-[acyl-carrier protein]. (3R)-3-Hydroxydecanoyl-[acyl-carrier protein] + NADP+ <=> 3-Oxodecanoyl-[acp] + NADPH (R04534, EC 1.1.1.100). Catalysed by 3-oxoacyl-[acyl-carrier protein] reductase: LY632_01960, LY632_07435, fabG, LY632_07650.
Step 15: (3R)-3-Hydroxydecanoyl-[acyl-carrier protein] <=> trans-Dec-2-enoyl-[acp]. (3R)-3-Hydroxydecanoyl-[acyl-carrier protein] <=> trans-Dec-2-enoyl-[acp] + H2O (R04535, EC 4.2.1.59). Catalysed by 3-hydroxyacyl-[acyl-carrier-protein] dehydratase: fabZ.
Step 16: trans-Dec-2-enoyl-[acp] <=> Decanoyl-[acp]. Decanoyl-[acp] + NAD+ <=> trans-Dec-2-enoyl-[acp] + NADH + H+ (R04961, EC 1.3.1.9). Catalysed by enoyl-[acyl-carrier protein] reductase I: fabI; enoyl-[acyl-carrier protein] reductase II: LY632_01125. Alternatively: Decanoyl-[acp] + NADP+ <=> trans-Dec-2-enoyl-[acp] + NADPH + H+ (R04962, EC 1.3.1.10). Catalysed by enoyl-[acyl-carrier protein] reductase I: fabI.
Step 17: Decanoyl-[acp] + Malonyl-[acyl-carrier protein] <=> 3-Oxododecanoyl-[acp]. Decanoyl-[acp] + Malonyl-[acyl-carrier protein] <=> 3-Oxododecanoyl-[acp] + CO2 + Acyl-carrier protein (R04963, EC 2.3.1.179). Catalysed by 3-oxoacyl-[acyl-carrier-protein] synthase II: fabF.
Step 18: 3-Oxododecanoyl-[acp] <=> (3R)-3-Hydroxydodecanoyl-[acyl-carrier protein]. (3R)-3-Hydroxydodecanoyl-[acyl-carrier protein] + NADP+ <=> 3-Oxododecanoyl-[acp] + NADPH + H+ (R04964, EC 1.1.1.100). Catalysed by 3-oxoacyl-[acyl-carrier protein] reductase: LY632_01960, LY632_07435, fabG, LY632_07650.
Step 19: (3R)-3-Hydroxydodecanoyl-[acyl-carrier protein] <=> trans-Dodec-2-enoyl-[acp]. (3R)-3-Hydroxydodecanoyl-[acyl-carrier protein] <=> trans-Dodec-2-enoyl-[acp] + H2O (R04965, EC 4.2.1.59). Catalysed by 3-hydroxyacyl-[acyl-carrier-protein] dehydratase: fabZ.
Step 20: trans-Dodec-2-enoyl-[acp] <=> Dodecanoyl-[acyl-carrier protein]. Dodecanoyl-[acyl-carrier protein] + NAD+ <=> trans-Dodec-2-enoyl-[acp] + NADH + H+ (R04724, EC 1.3.1.9). Catalysed by enoyl-[acyl-carrier protein] reductase I: fabI; enoyl-[acyl-carrier protein] reductase II: LY632_01125. Alternatively: Dodecanoyl-[acyl-carrier protein] + NADP+ <=> trans-Dodec-2-enoyl-[acp] + NADPH + H+ (R04725, EC 1.3.1.10). Catalysed by enoyl-[acyl-carrier protein] reductase I: fabI.
Step 21: Dodecanoyl-[acyl-carrier protein] + Malonyl-[acyl-carrier protein] <=> 3-Oxotetradecanoyl-[acp]. Dodecanoyl-[acyl-carrier protein] + Malonyl-[acyl-carrier protein] <=> 3-Oxotetradecanoyl-[acp] + CO2 + Acyl-carrier protein (R04726, EC 2.3.1.179). Catalysed by 3-oxoacyl-[acyl-carrier-protein] synthase II: fabF.
Step 22: 3-Oxotetradecanoyl-[acp] <=> (3R)-3-Hydroxytetradecanoyl-[acyl-carrier protein]. (3R)-3-Hydroxytetradecanoyl-[acyl-carrier protein] + NADP+ <=> 3-Oxotetradecanoyl-[acp] + NADPH + H+ (R04566, EC 1.1.1.100). Catalysed by 3-oxoacyl-[acyl-carrier protein] reductase: LY632_01960, LY632_07435, fabG, LY632_07650.
Step 23: (3R)-3-Hydroxytetradecanoyl-[acyl-carrier protein] <=> trans-Tetradec-2-enoyl-[acp]. (3R)-3-Hydroxytetradecanoyl-[acyl-carrier protein] <=> trans-Tetradec-2-enoyl-[acp] + H2O (R04568, EC 4.2.1.59). Catalysed by 3-hydroxyacyl-[acyl-carrier-protein] dehydratase: fabZ.
Step 24: trans-Tetradec-2-enoyl-[acp] <=> Tetradecanoyl-[acp]. Tetradecanoyl-[acp] + NAD+ <=> trans-Tetradec-2-enoyl-[acp] + NADH + H+ (R04966, EC 1.3.1.9). Catalysed by enoyl-[acyl-carrier protein] reductase I: fabI; enoyl-[acyl-carrier protein] reductase II: LY632_01125. Alternatively: Tetradecanoyl-[acp] + NADP+ <=> trans-Tetradec-2-enoyl-[acp] + NADPH + H+ (R04967, EC 1.3.1.10). Catalysed by enoyl-[acyl-carrier protein] reductase I: fabI.
Step 25: Tetradecanoyl-[acp] + Malonyl-[acyl-carrier protein] <=> 3-Oxohexadecanoyl-[acp]. Tetradecanoyl-[acp] + Malonyl-[acyl-carrier protein] <=> 3-Oxohexadecanoyl-[acp] + CO2 + Acyl-carrier protein (R04968, EC 2.3.1.179). Catalysed by 3-oxoacyl-[acyl-carrier-protein] synthase II: fabF.
Step 26: 3-Oxohexadecanoyl-[acp] <=> (3R)-3-Hydroxypalmitoyl-[acyl-carrier protein]. (3R)-3-Hydroxypalmitoyl-[acyl-carrier protein] + NADP+ <=> 3-Oxohexadecanoyl-[acp] + NADPH + H+ (R04543, EC 1.1.1.100). Catalysed by 3-oxoacyl-[acyl-carrier protein] reductase: LY632_01960, LY632_07435, fabG, LY632_07650.
Step 27: (3R)-3-Hydroxypalmitoyl-[acyl-carrier protein] <=> trans-Hexadec-2-enoyl-[acp]. (3R)-3-Hydroxypalmitoyl-[acyl-carrier protein] <=> trans-Hexadec-2-enoyl-[acp] + H2O (R04544, EC 4.2.1.59). Catalysed by 3-hydroxyacyl-[acyl-carrier-protein] dehydratase: fabZ.
Step 28: trans-Hexadec-2-enoyl-[acp] <=> Hexadecanoyl-[acp]. Hexadecanoyl-[acp] + NAD+ <=> trans-Hexadec-2-enoyl-[acp] + NADH + H+ (R04969, EC 1.3.1.9). Catalysed by enoyl-[acyl-carrier protein] reductase I: fabI; enoyl-[acyl-carrier protein] reductase II: LY632_01125. Alternatively: Hexadecanoyl-[acp] + NADP+ <=> trans-Hexadec-2-enoyl-[acp] + NADPH + H+ (R04970, EC 1.3.1.10). Catalysed by enoyl-[acyl-carrier protein] reductase I: fabI.

beta-Oxidation (module M00087, complete in this genome):
Step 1: Palmitoyl-CoA <=> trans-Hexadec-2-enoyl-CoA. Palmitoyl-CoA + FAD <=> trans-Hexadec-2-enoyl-CoA + FADH2 (R01279, EC 1.3.8.7). Catalysed by acyl-CoA dehydrogenase: LY632_01320.
Step 2: trans-Hexadec-2-enoyl-CoA <=> (S)-3-Hydroxyhexadecanoyl-CoA. (S)-3-Hydroxyhexadecanoyl-CoA <=> trans-Hexadec-2-enoyl-CoA + H2O (R04738, EC 4.2.1.17). Catalysed by enoyl-CoA hydratase: LY632_13780.
Step 3: (S)-3-Hydroxyhexadecanoyl-CoA <=> 3-Oxopalmitoyl-CoA. (S)-3-Hydroxyhexadecanoyl-CoA + NAD+ <=> 3-Oxopalmitoyl-CoA + NADH + H+ (R04737, EC 1.1.1.35). Catalysed by 3-hydroxyacyl-CoA dehydrogenase: LY632_13485.
Step 4: 3-Oxopalmitoyl-CoA <=> Tetradecanoyl-CoA + Acetyl-CoA. Tetradecanoyl-CoA + Acetyl-CoA <=> CoA + 3-Oxopalmitoyl-CoA (R03991, EC 2.3.1.16). Catalysed by acetyl-CoA acyltransferase: LY632_03520, LY632_12775.
Step 5: Tetradecanoyl-CoA <=> trans-Tetradec-2-enoyl-CoA. Tetradecanoyl-CoA + FAD <=> trans-Tetradec-2-enoyl-CoA + FADH2 (R03990, EC 1.3.8.7). Catalysed by acyl-CoA dehydrogenase: LY632_01320.
Step 6: trans-Tetradec-2-enoyl-CoA <=> (S)-3-Hydroxytetradecanoyl-CoA. (S)-3-Hydroxytetradecanoyl-CoA <=> trans-Tetradec-2-enoyl-CoA + H2O (R04740, EC 4.2.1.17). Catalysed by enoyl-CoA hydratase: LY632_13780.
Step 7: (S)-3-Hydroxytetradecanoyl-CoA <=> 3-Oxotetradecanoyl-CoA. (S)-3-Hydroxytetradecanoyl-CoA + NAD+ <=> 3-Oxotetradecanoyl-CoA + NADH (R04739, EC 1.1.1.35). Catalysed by 3-hydroxyacyl-CoA dehydrogenase: LY632_13485.
Step 8: 3-Oxotetradecanoyl-CoA <=> Lauroyl-CoA + Acetyl-CoA. Lauroyl-CoA + Acetyl-CoA <=> CoA + 3-Oxotetradecanoyl-CoA (R03858, EC 2.3.1.16). Catalysed by acetyl-CoA acyltransferase: LY632_03520, LY632_12775.
Step 9: Lauroyl-CoA <=> 2-trans-Dodecenoyl-CoA. Lauroyl-CoA + FAD <=> 2-trans-Dodecenoyl-CoA + FADH2 (R03857, EC 1.3.8.7). Catalysed by acyl-CoA dehydrogenase: LY632_01320.
Step 10: 2-trans-Dodecenoyl-CoA <=> (S)-3-Hydroxydodecanoyl-CoA. (S)-3-Hydroxydodecanoyl-CoA <=> 2-trans-Dodecenoyl-CoA + H2O (R04170, EC 4.2.1.17). Catalysed by enoyl-CoA hydratase: LY632_13780.
Step 11: (S)-3-Hydroxydodecanoyl-CoA <=> 3-Oxododecanoyl-CoA. (S)-3-Hydroxydodecanoyl-CoA + NAD+ <=> 3-Oxododecanoyl-CoA + NADH + H+ (R04741, EC 1.1.1.35). Catalysed by 3-hydroxyacyl-CoA dehydrogenase: LY632_13485.
Step 12: 3-Oxododecanoyl-CoA <=> Decanoyl-CoA + Acetyl-CoA. Decanoyl-CoA + Acetyl-CoA <=> CoA + 3-Oxododecanoyl-CoA (R04742, EC 2.3.1.16). Catalysed by acetyl-CoA acyltransferase: LY632_03520, LY632_12775.
Step 13: Decanoyl-CoA <=> trans-Dec-2-enoyl-CoA. Decanoyl-CoA + FAD <=> trans-Dec-2-enoyl-CoA + FADH2 (R04754, EC 1.3.8.7). Catalysed by acyl-CoA dehydrogenase: LY632_01320.
Step 14: trans-Dec-2-enoyl-CoA <=> (S)-Hydroxydecanoyl-CoA. (S)-Hydroxydecanoyl-CoA <=> trans-Dec-2-enoyl-CoA + H2O (R04744, EC 4.2.1.17). Catalysed by enoyl-CoA hydratase: LY632_13780.
Step 15: (S)-Hydroxydecanoyl-CoA <=> 3-Oxodecanoyl-CoA. (S)-Hydroxydecanoyl-CoA + NAD+ <=> 3-Oxodecanoyl-CoA + NADH + H+ (R04743, EC 1.1.1.35). Catalysed by 3-hydroxyacyl-CoA dehydrogenase: LY632_13485.
Step 16: 3-Oxodecanoyl-CoA <=> Octanoyl-CoA + Acetyl-CoA. Octanoyl-CoA + Acetyl-CoA <=> CoA + 3-Oxodecanoyl-CoA (R03778, EC 2.3.1.16). Catalysed by acetyl-CoA acyltransferase: LY632_03520, LY632_12775.
Step 17: Octanoyl-CoA <=> trans-Oct-2-enoyl-CoA. Octanoyl-CoA + FAD <=> trans-Oct-2-enoyl-CoA + FADH2 (R03777, EC 1.3.8.7). Catalysed by acyl-CoA dehydrogenase: LY632_01320.
Step 18: trans-Oct-2-enoyl-CoA <=> (S)-3-Hydroxyoctanoyl-CoA. (S)-3-Hydroxyoctanoyl-CoA <=> trans-Oct-2-enoyl-CoA + H2O (R04746, EC 4.2.1.17). Catalysed by enoyl-CoA hydratase: LY632_13780.
Step 19: (S)-3-Hydroxyoctanoyl-CoA <=> 3-Oxooctanoyl-CoA. (S)-3-Hydroxyoctanoyl-CoA + NAD+ <=> 3-Oxooctanoyl-CoA + NADH + H+ (R04745, EC 1.1.1.35). Catalysed by 3-hydroxyacyl-CoA dehydrogenase: LY632_13485.
Step 20: 3-Oxooctanoyl-CoA <=> Hexanoyl-CoA + Acetyl-CoA. Hexanoyl-CoA + Acetyl-CoA <=> CoA + 3-Oxooctanoyl-CoA (R04747, EC 2.3.1.16). Catalysed by acetyl-CoA acyltransferase: LY632_03520, LY632_12775.
Step 21: Hexanoyl-CoA <=> trans-Hex-2-enoyl-CoA. Hexanoyl-CoA + FAD <=> trans-Hex-2-enoyl-CoA + FADH2 (R04751, EC 1.3.8.7). Catalysed by acyl-CoA dehydrogenase: LY632_01320.
Step 22: trans-Hex-2-enoyl-CoA <=> (S)-Hydroxyhexanoyl-CoA. (S)-Hydroxyhexanoyl-CoA <=> trans-Hex-2-enoyl-CoA + H2O (R04749, EC 4.2.1.17). Catalysed by enoyl-CoA hydratase: LY632_13780.
Step 23: (S)-Hydroxyhexanoyl-CoA <=> 3-Oxohexanoyl-CoA. (S)-Hydroxyhexanoyl-CoA + NAD+ <=> 3-Oxohexanoyl-CoA + NADH + H+ (R04748, EC 1.1.1.35). Catalysed by 3-hydroxyacyl-CoA dehydrogenase: LY632_13485.
Step 24: 3-Oxohexanoyl-CoA <=> Butanoyl-CoA + Acetyl-CoA. Acetyl-CoA + Butanoyl-CoA <=> CoA + 3-Oxohexanoyl-CoA (R01177, EC 2.3.1.16, 2.3.1.9). Catalysed by acetyl-CoA C-acetyltransferase: LY632_00275, LY632_03520, LY632_03590, LY632_08085, LY632_12775, LY632_13520.
Step 25: Butanoyl-CoA <=> Crotonoyl-CoA. Butanoyl-CoA + FAD <=> FADH2 + Crotonoyl-CoA (R01175, EC 1.3.8.7). Catalysed by acyl-CoA dehydrogenase: LY632_01320.
Step 26: Crotonoyl-CoA <=> (S)-3-Hydroxybutanoyl-CoA. (S)-3-Hydroxybutanoyl-CoA <=> Crotonoyl-CoA + H2O (R03026, EC 4.2.1.17). Catalysed by enoyl-CoA hydratase: LY632_13780.
Step 27: (S)-3-Hydroxybutanoyl-CoA <=> Acetoacetyl-CoA. (S)-3-Hydroxybutanoyl-CoA + NAD+ <=> Acetoacetyl-CoA + NADH + H+ (R01975, EC 1.1.1.35). Catalysed by 3-hydroxyacyl-CoA dehydrogenase: LY632_13485.
Step 28: Acetoacetyl-CoA <=> Acetyl-CoA. 2 Acetyl-CoA <=> CoA + Acetoacetyl-CoA (R00238, EC 2.3.1.16, 2.3.1.9). Catalysed by acetyl-CoA C-acetyltransferase: LY632_00275, LY632_03520, LY632_03590, LY632_08085, LY632_12775, LY632_13520.

Citrate cycle (TCA cycle, Krebs cycle) (module M00009, complete in this genome):
Step 1: Acetyl-CoA + Oxaloacetate <=> Citrate. Citrate + CoA <=> Acetyl-CoA + H2O + Oxaloacetate (R00351, EC 2.3.3.1). Catalysed by citrate synthase: LY632_08245.
Step 2: Citrate <=> Isocitrate. Citrate <=> cis-Aconitate + H2O (R01325, EC 4.2.1.3). Catalysed by aconitate hydratase A / 2-methylisocitrate dehydratase: acnA (LY632_14145). Then: Isocitrate <=> cis-Aconitate + H2O (R01900, EC 4.2.1.3). Catalysed by aconitate hydratase A / 2-methylisocitrate dehydratase: acnA. Alternatively: Citrate <=> Isocitrate (R01324, EC 4.2.1.3). Catalysed by aconitate hydratase A / 2-methylisocitrate dehydratase: acnA.
Step 3: Isocitrate <=> 2-Oxoglutarate. Isocitrate + NADP+ <=> Oxalosuccinate + NADPH + H+ (R01899, EC 1.1.1.42). Catalysed by isocitrate dehydrogenase: LY632_07085. Then: Oxalosuccinate <=> 2-Oxoglutarate + CO2 (R00268, EC 1.1.1.42). Catalysed by isocitrate dehydrogenase: LY632_07085. Alternatively: Isocitrate + NADP+ <=> 2-Oxoglutarate + CO2 + NADPH + H+ (R00267, EC 1.1.1.42). Catalysed by isocitrate dehydrogenase: LY632_07085.
Step 4: 2-Oxoglutarate + Enzyme N6-(lipoyl)lysine => [Dihydrolipoyllysine-residue succinyltransferase] S-succinyldihydrolipoyllysine. 2-Oxoglutarate + Thiamin diphosphate <=> 3-Carboxy-1-hydroxypropyl-ThPP + CO2 (R00621, EC 1.2.4.2). Catalysed by 2-oxoglutarate dehydrogenase E1 component: LY632_06825. Then: 3-Carboxy-1-hydroxypropyl-ThPP + Enzyme N6-(lipoyl)lysine <=> [Dihydrolipoyllysine-residue succinyltransferase] S-succinyldihydrolipoyllysine + Thiamin diphosphate (R03316, EC 1.2.4.2). Catalysed by 2-oxoglutarate dehydrogenase E1 component: LY632_06825. Alternatively: 2-Oxoglutarate + Enzyme N6-(lipoyl)lysine <=> [Dihydrolipoyllysine-residue succinyltransferase] S-succinyldihydrolipoyllysine + CO2 (R01700, EC 1.2.4.2). Catalysed by 2-oxoglutarate dehydrogenase E1 component: LY632_06825.
Step 5: [Dihydrolipoyllysine-residue succinyltransferase] S-succinyldihydrolipoyllysine => Succinyl-CoA + Enzyme N6-(dihydrolipoyl)lysine. Succinyl-CoA + Enzyme N6-(dihydrolipoyl)lysine <=> CoA + [Dihydrolipoyllysine-residue succinyltransferase] S-succinyldihydrolipoyllysine (R02570, EC 2.3.1.61). Catalysed by 2-oxoglutarate dehydrogenase E2 component (dihydrolipoamide succinyltransferase): odhB (LY632_06820).
Step 6: Enzyme N6-(dihydrolipoyl)lysine <=> Enzyme N6-(lipoyl)lysine. Enzyme N6-(dihydrolipoyl)lysine + NAD+ <=> Enzyme N6-(lipoyl)lysine + NADH + H+ (R07618, EC 1.8.1.4). Catalysed by dihydrolipoyl dehydrogenase: lpdA (LY632_06810), lpdA (LY632_08615).
* Alternative to steps 4-5: 2-Oxoglutarate <=> Succinyl-CoA. 2 Reduced ferredoxin + Succinyl-CoA + CO2 + 2 H+ <=> 2 Oxidized ferredoxin + 2-Oxoglutarate + CoA (R01197, EC 1.2.7.11, 1.2.7.3). Catalysed by 2-oxoglutarate/2-oxoacid ferredoxin oxidoreductase subunit alpha: LY632_07735; 2-oxoglutarate/2-oxoacid ferredoxin oxidoreductase subunit beta: LY632_07740.
Step 7: Succinyl-CoA <=> Succinate. ATP + Succinate + CoA <=> ADP + Orthophosphate + Succinyl-CoA (R00405, EC 6.2.1.5). Catalysed by succinyl-CoA synthetase alpha subunit: sucD (LY632_06835); succinyl-CoA synthetase beta subunit: sucC (LY632_03120).
Step 8: Succinate <=> Fumarate. Quinone + Succinate <=> Hydroquinone + Fumarate (R02164, EC 1.3.5.1). Catalysed by succinate dehydrogenase flavoprotein subunit: sdhA (LY632_07665); succinate dehydrogenase iron-sulfur subunit: LY632_08000; succinate dehydrogenase cytochrome b subunit: sdhC (LY632_07655); succinate dehydrogenase membrane anchor subunit: sdhD (LY632_07660).
Step 9: Fumarate <=> (S)-Malate. (S)-Malate <=> Fumarate + H2O (R01082, EC 4.2.1.2). Catalysed by fumarate hydratase, class I: LY632_02500.
Step 10: (S)-Malate <=> Oxaloacetate. (S)-Malate + NAD+ <=> Oxaloacetate + NADH + H+ (R00342, EC 1.1.1.37). Catalysed by malate dehydrogenase: mdh (LY632_06845).

Tetrahydrofolate biosynthesis, GTP => THF (module M00126, complete in this genome):
Step 1: GTP <=> Formamidopyrimidine nucleoside triphosphate. GTP + H2O <=> Formamidopyrimidine nucleoside triphosphate (R00428, EC 3.5.4.16). Catalysed by GTP cyclohydrolase IA: folE (LY632_09770).
Step 2: Formamidopyrimidine nucleoside triphosphate <=> 2,5-Diaminopyrimidine nucleoside triphosphate. Formamidopyrimidine nucleoside triphosphate + H2O <=> 2,5-Diaminopyrimidine nucleoside triphosphate + Formate (R05046, EC 3.5.4.16). Catalysed by GTP cyclohydrolase IA: folE.
Step 3: 2,5-Diaminopyrimidine nucleoside triphosphate <=> 2,5-Diamino-6-(5'-triphosphoryl-3',4'-trihydroxy-2'-oxopentyl)-amino-4-oxopyrimidine (R05048, EC 3.5.4.16). Catalysed by GTP cyclohydrolase IA: folE.
Step 4: 2,5-Diamino-6-(5'-triphosphoryl-3',4'-trihydroxy-2'-oxopentyl)-amino-4-oxopyrimidine <=> 7,8-Dihydroneopterin 3'-triphosphate. 7,8-Dihydroneopterin 3'-triphosphate + H2O <=> 2,5-Diamino-6-(5'-triphosphoryl-3',4'-trihydroxy-2'-oxopentyl)-amino-4-oxopyrimidine (R04639, EC 3.5.4.16). Catalysed by GTP cyclohydrolase IA: folE.
Step 5: 7,8-Dihydroneopterin 3'-triphosphate <=> Dihydroneopterin phosphate. Reaction R04638.
Step 6: Dihydroneopterin phosphate <=> 7,8-Dihydroneopterin. Reaction R04621.
* Alternative to steps 5-6: 7,8-Dihydroneopterin 3'-triphosphate <=> 7,8-Dihydroneopterin. 7,8-Dihydroneopterin 3'-triphosphate + 3 H2O <=> 7,8-Dihydroneopterin + 3 Orthophosphate (R04620, EC 3.1.3.1). Catalysed by alkaline phosphatase: LY632_03655; alkaline phosphatase D: LY632_02025, LY632_11920.
Step 7: 7,8-Dihydroneopterin <=> 6-(Hydroxymethyl)-7,8-dihydropterin. 7,8-Dihydroneopterin <=> Glycolaldehyde + 6-(Hydroxymethyl)-7,8-dihydropterin (R03504, EC 4.1.2.25). Catalysed by 7,8-dihydroneopterin aldolase/epimerase/oxygenase: LY632_11425.
Step 8: 6-(Hydroxymethyl)-7,8-dihydropterin <=> 6-Hydroxymethyl-7,8-dihydropterin diphosphate. ATP + 6-(Hydroxymethyl)-7,8-dihydropterin <=> AMP + 6-Hydroxymethyl-7,8-dihydropterin diphosphate (R03503, EC 2.7.6.3). Catalysed by 2-amino-4-hydroxy-6-hydroxymethyldihydropteridine diphosphokinase: folK (LY632_04335).
Step 9: From the product of step 7: 6-(Hydroxymethyl)-7,8-dihydropterin <=> Dihydropteroate. 6-(Hydroxymethyl)-7,8-dihydropterin + 4-Aminobenzoate <=> Dihydropteroate + H2O (R03066, EC 2.5.1.15). Catalysed by dihydropteroate synthase: folP (LY632_11925).
Step 10: From the product of step 8: 6-Hydroxymethyl-7,8-dihydropterin diphosphate <=> Dihydropteroate. 6-Hydroxymethyl-7,8-dihydropterin diphosphate + 4-Aminobenzoate <=> Diphosphate + Dihydropteroate (R03067, EC 2.5.1.15). Catalysed by dihydropteroate synthase: folP.
Step 11: Dihydropteroate <=> Dihydrofolate. ATP + Dihydropteroate + L-Glutamate <=> ADP + Orthophosphate + Dihydrofolate (R02237, EC 6.3.2.12, 6.3.2.17). Catalysed by dihydrofolate synthase / folylpolyglutamate synthase: LY632_07175.
Step 12: Dihydrofolate <=> Tetrahydrofolate. Tetrahydrofolate + NAD+ <=> Dihydrofolate + NADH + H+ (R00936, EC 1.5.1.3). Catalysed by dihydrofolate reductase: LY632_03165. Alternatively: Tetrahydrofolate + NADP+ <=> Dihydrofolate + NADPH + H+ (R00939, EC 1.5.1.3). Catalysed by dihydrofolate reductase: LY632_03165.

Histidine biosynthesis, PRPP => histidine (module M00026, complete in this genome):
Step 1: 5-Phospho-alpha-D-ribose 1-diphosphate <=> 1-(5-Phospho-D-ribosyl)-ATP. 1-(5-Phospho-D-ribosyl)-ATP + Diphosphate <=> ATP + 5-Phospho-alpha-D-ribose 1-diphosphate (R01071, EC 2.4.2.17). Catalysed by ATP phosphoribosyltransferase: hisG (LY632_11610).
Step 2: 1-(5-Phospho-D-ribosyl)-ATP <=> Phosphoribosyl-AMP. 1-(5-Phospho-D-ribosyl)-ATP + H2O <=> Phosphoribosyl-AMP + Diphosphate (R04035, EC 3.6.1.31). Catalysed by phosphoribosyl-ATP pyrophosphohydrolase: LY632_05070.
Step 3: Phosphoribosyl-AMP <=> 5-(5-Phospho-D-ribosylaminoformimino)-1-(5-phosphoribosyl)-imidazole-4-carboxamide. Phosphoribosyl-AMP + H2O <=> 5-(5-Phospho-D-ribosylaminoformimino)-1-(5-phosphoribosyl)-imidazole-4-carboxamide (R04037, EC 3.5.4.19). Catalysed by phosphoribosyl-AMP cyclohydrolase: hisI (LY632_08860).
Step 4: 5-(5-Phospho-D-ribosylaminoformimino)-1-(5-phosphoribosyl)-imidazole-4-carboxamide <=> N-(5'-Phospho-D-1'-ribulosylformimino)-5-amino-1-(5''-phospho-D-ribosyl)-4-imidazolecarboxamide (R04640, EC 5.3.1.16). Catalysed by phosphoribosylformimino-5-aminoimidazole carboxamide ribotide isomerase: hisA (LY632_05055).
Step 5: N-(5'-Phospho-D-1'-ribulosylformimino)-5-amino-1-(5''-phospho-D-ribosyl)-4-imidazolecarboxamide <=> D-erythro-1-(Imidazol-4-yl)glycerol 3-phosphate. N-(5'-Phospho-D-1'-ribulosylformimino)-5-amino-1-(5''-phospho-D-ribosyl)-4-imidazolecarboxamide + L-Glutamine <=> D-erythro-1-(Imidazol-4-yl)glycerol 3-phosphate + 1-(5'-Phosphoribosyl)-5-amino-4-imidazolecarboxamide + L-Glutamate (R04558, EC 4.3.2.10). Catalysed by imidazole glycerol-phosphate synthase subunit HisF: hisF (LY632_05060); imidazole glycerol-phosphate synthase subunit HisH: hisH (LY632_05050).
Step 6: D-erythro-1-(Imidazol-4-yl)glycerol 3-phosphate <=> 3-(Imidazol-4-yl)-2-oxopropyl phosphate. D-erythro-1-(Imidazol-4-yl)glycerol 3-phosphate <=> 3-(Imidazol-4-yl)-2-oxopropyl phosphate + H2O (R03457, EC 4.2.1.19). Catalysed by imidazoleglycerol-phosphate dehydratase: hisB (LY632_05045).
Step 7: 3-(Imidazol-4-yl)-2-oxopropyl phosphate <=> L-Histidinol phosphate. L-Histidinol phosphate + 2-Oxoglutarate <=> 3-(Imidazol-4-yl)-2-oxopropyl phosphate + L-Glutamate (R03243, EC 2.6.1.9). Catalysed by histidinol-phosphate aminotransferase: hisC (LY632_04195).
Step 8: L-Histidinol phosphate <=> L-Histidinol. L-Histidinol phosphate + H2O <=> L-Histidinol + Orthophosphate (R03013, EC 3.1.3.15). Catalysed by histidinol-phosphatase: hisN (LY632_03380).
Step 9: L-Histidinol <=> L-Histidinal. L-Histidinol + NAD+ <=> L-Histidinal + NADH + H+ (R03012, EC 1.1.1.23). Catalysed by histidinol dehydrogenase: hisD (LY632_11615).
Step 10: L-Histidinal <=> L-Histidine. L-Histidinal + H2O + NAD+ <=> L-Histidine + NADH + H+ (R01163, EC 1.1.1.23). Catalysed by histidinol dehydrogenase: hisD.

Valine/isoleucine biosynthesis, pyruvate => valine / 2-oxobutanoate => isoleucine (module M00019, complete in this genome):
Step 1: Pyruvate <=> (S)-2-Acetolactate. (S)-2-Acetolactate + CO2 <=> 2 Pyruvate (R00226, EC 2.2.1.6). Catalysed by acetolactate synthase I/II/III large subunit: ilvB (LY632_09260), LY632_10335; acetolactate synthase I/III small subunit: ilvN (LY632_09265).
Step 2: (S)-2-Acetolactate <=> 3-Hydroxy-3-methyl-2-oxobutanoic acid (R05071, EC 1.1.1.86). Catalysed by ketol-acid reductoisomerase: ilvC (LY632_09270).
Step 3: 3-Hydroxy-3-methyl-2-oxobutanoic acid => (R)-2,3-Dihydroxy-3-methylbutanoate. (R)-2,3-Dihydroxy-3-methylbutanoate + NADP+ <=> 3-Hydroxy-3-methyl-2-oxobutanoic acid + NADPH + H+ (R04440, EC 1.1.1.86). Catalysed by ketol-acid reductoisomerase: ilvC.
* Alternative to steps 2-3: (S)-2-Acetolactate => (R)-2,3-Dihydroxy-3-methylbutanoate. (R)-2,3-Dihydroxy-3-methylbutanoate + NADP+ <=> (S)-2-Acetolactate + NADPH + H+ (R04439, EC 1.1.1.86). Catalysed by ketol-acid reductoisomerase: ilvC.
Step 4: (R)-2,3-Dihydroxy-3-methylbutanoate <=> 3-Methyl-2-oxobutanoic acid. (R)-2,3-Dihydroxy-3-methylbutanoate <=> 3-Methyl-2-oxobutanoic acid + H2O (R04441, EC 4.2.1.9). Catalysed by dihydroxy-acid dehydratase: ilvD (LY632_07885).
Step 5: 3-Methyl-2-oxobutanoic acid <=> L-Valine. Reaction R01214.
Step 6: New starting compound: 2-Oxobutanoate <=> (S)-2-Aceto-2-hydroxybutanoate. Pyruvate + 2-Oxobutanoate <=> (S)-2-Aceto-2-hydroxybutanoate + CO2 (R08648, EC 2.2.1.6). Catalysed by acetolactate synthase I/II/III large subunit: ilvB, LY632_10335; acetolactate synthase I/III small subunit: ilvN.
Step 7: (S)-2-Aceto-2-hydroxybutanoate <=> (R)-3-Hydroxy-3-methyl-2-oxopentanoate (R05069, EC 1.1.1.86). Catalysed by ketol-acid reductoisomerase: ilvC.
Step 8: (R)-3-Hydroxy-3-methyl-2-oxopentanoate => (R)-2,3-Dihydroxy-3-methylpentanoate. (R)-2,3-Dihydroxy-3-methylpentanoate + NADP+ <=> (R)-3-Hydroxy-3-methyl-2-oxopentanoate + NADPH + H+ (R05068, EC 1.1.1.86). Catalysed by ketol-acid reductoisomerase: ilvC.
Step 9: (R)-2,3-Dihydroxy-3-methylpentanoate <=> (S)-3-Methyl-2-oxopentanoic acid. (R)-2,3-Dihydroxy-3-methylpentanoate <=> (S)-3-Methyl-2-oxopentanoic acid + H2O (R05070, EC 4.2.1.9). Catalysed by dihydroxy-acid dehydratase: ilvD.
Step 10: (S)-3-Methyl-2-oxopentanoic acid <=> L-Isoleucine. Reaction R02199.

Gluconeogenesis, oxaloacetate => fructose-6P (module M00003, complete in this genome):
Step 1: Oxaloacetate <=> Phosphoenolpyruvate. ATP + Oxaloacetate <=> ADP + Phosphoenolpyruvate + CO2 (R00341, EC 4.1.1.49). Catalysed by phosphoenolpyruvate carboxykinase (ATP): LY632_12055.
Step 2: Phosphoenolpyruvate <=> 2-Phospho-D-glycerate. 2-Phospho-D-glycerate <=> Phosphoenolpyruvate + H2O (R00658, EC 4.2.1.11). Catalysed by enolase 1/2/3: eno (LY632_09015).
Step 3: 2-Phospho-D-glycerate <=> 3-Phospho-D-glycerate (R01518, EC 5.4.2.11). Catalysed by 2,3-bisphosphoglycerate-dependent phosphoglycerate mutase: gpmA (LY632_03180).
Step 4: 3-Phospho-D-glycerate <=> 3-Phospho-D-glyceroyl phosphate. ATP + 3-Phospho-D-glycerate <=> ADP + 3-Phospho-D-glyceroyl phosphate (R01512, EC 2.7.2.3). Catalysed by phosphoglycerate kinase: LY632_09540.
Step 5: 3-Phospho-D-glyceroyl phosphate <=> D-Glyceraldehyde 3-phosphate. D-Glyceraldehyde 3-phosphate + Orthophosphate + NAD+ <=> 3-Phospho-D-glyceroyl phosphate + NADH + H+ (R01061, EC 1.2.1.12). Catalysed by glyceraldehyde 3-phosphate dehydrogenase (phosphorylating): gap (LY632_09545).
Step 6: D-Glyceraldehyde 3-phosphate <=> Glycerone phosphate (R01015, EC 5.3.1.1). Catalysed by triosephosphate isomerase (TIM): tpiA (LY632_08310).
